RNA polymerase - Bacillus sp. OxB-1
KEGG pathway baco03020
Organism: Bacillus sp. OxB-1 (Prokaryotes > Bacteria > Bacilli > Bacillus)
Derived from the reference map by orthology, which does not show that the pathway is active here.
Class: Genetic Information Processing > Transcription

[Genes]
* OXB_0717: DNA-directed RNA polymerase subunit beta [K03043; EC 2.7.7.6]
* OXB_0716: DNA-directed RNA polymerase subunit beta [K03046; EC 2.7.7.6]
* OXB_0683: DNA-directed RNA polymerase subunit alpha [K03040; EC 2.7.7.6]
* OXB_1992: DNA-directed RNA polymerase subunit k/omega [K03060; EC 2.7.7.6]
* OXB_1407: probable DNA-directed RNA polymerase subunit delta [K03048]
